One subsystem of 120959.22 (emmamglass/ProbioticsAndWomensHealth), a genome-scale metabolic model of Mycobacterium kubicae: 7 reactions and 38 genes.
The model file names no subsystems; reactions are grouped by the subsystem or pathway that their identifiers have in BiGG, VMH, KEGG or MetaCyc, so a group may be only a fragment of its pathway.
Identifiers like mva:Mvan_3100 are KEGG genes, often of other species, which seem to stand in for this genome's matching genes.

- Cyclohexane + NADH + O2 + H+ => Hexalin + H2O + NAD in the cytosol. rxn04754 (EC 1.14.15.-), encoded by mva:Mvan_3100 or amyc:CU254_34530 or mkn:MKAN_21250.
- Cyclohexanone + NADH + H+ <=> Hexalin + NAD in the cytosol. cyclohexanol:NAD+ oxidoreductase (EC 1.1.1.245, 1.1.1.90), encoded by paby:Ga0080574_TMP217.
- Cyclohexanone + NADPH + O2 + H+ => 2-Oxepanone + H2O + NADP in the cytosol. Cyclohexanone,Nadph:Oxygen Oxidoreductase (6-Hydroxylating 1,2-Lactonizing) (EC 1.14.13.22), encoded by mkn:MKAN_15785 or mft:XA26_24790 or aci:ACIAD2339 or mmi:MMAR_0403 or mdu:MDUV_11450 or mbb:BCG_1454c or mfj:MFLOJ_28280 or pla:Plav_1165.
- 2-Oxepanone + H2O => 6-Hydroxyhexanoate + H+ in the cytosol. epsilon-Caprolactone lactonohydrolase (EC 3.1.1.-, 3.1.1.17), encoded by mkn:MKAN_17670 or pset:THL1_2258 or brc:BCCGELA001_30945 or mchi:AN480_03940 or sphs:ETR14_06875 or mul:MUL_2832 or slx:SLAV_32710 or lmoi:VV02_16325 or mfj:MFLOJ_25420 or mli:MULP_02435 or nad:NCTC11293_06010 or gba:J421_5396 or tbh:Tbon_06875 or dsu:Dsui_1821 or mcb:Mycch_5804 or mia:OCU_18760 or age:AA314_00828 or kphy:AOZ06_24390 or lmoi:VV02_08280 or sphb:EP837_00843.
- 2-Hydroxycyclohexan-1-one + NADPH + O2 + H+ => 1-Oxa-2-oxo-3-hydroxycycloheptane + H2O + NADP in the cytosol. rxn04472 (EC 1.14.13.22), encoded by mkn:MKAN_15785 or mft:XA26_24790 or aci:ACIAD2339 or mmi:MMAR_0403 or mdu:MDUV_11450 or mbb:BCG_1454c or mfj:MFLOJ_28280 or pla:Plav_1165.
- FADH2 + 5-Carboxy-2-pentenoyl-CoA => Adipyl-CoA + FAD in the cytosol. dicarboxylate acyl-coa dehydrogenase (c6:0) (EC 1.3.99.-), encoded by mit:OCO_16330.
- N-Cyclohexylformamide + H+ <=> Cyclohexyl isocyanide + H2O in the cytosol. N-cyclohexylformamide hydro-lyase (EC 4.2.1.103), encoded by tgr:Tgr7_1680 or mee:DA075_03875 or nbr:O3I_033460 or sqz:FQU76_29230 or miz:BAB75_05070.

Genes: mkn:MKAN_17670, pset:THL1_2258, brc:BCCGELA001_30945, mchi:AN480_03940, sphs:ETR14_06875, mul:MUL_2832, slx:SLAV_32710, lmoi:VV02_16325, mfj:MFLOJ_25420, mli:MULP_02435, nad:NCTC11293_06010, gba:J421_5396, tbh:Tbon_06875, dsu:Dsui_1821, mcb:Mycch_5804, mia:OCU_18760, age:AA314_00828, kphy:AOZ06_24390, lmoi:VV02_08280, sphb:EP837_00843, mva:Mvan_3100, amyc:CU254_34530, mkn:MKAN_21250, mkn:MKAN_15785, mft:XA26_24790, aci:ACIAD2339, mmi:MMAR_0403, mdu:MDUV_11450, mbb:BCG_1454c, mfj:MFLOJ_28280, pla:Plav_1165, paby:Ga0080574_TMP217, mit:OCO_16330, tgr:Tgr7_1680, mee:DA075_03875, nbr:O3I_033460, sqz:FQU76_29230, miz:BAB75_05070

Subsystem: Caprolactam degradation